One subsystem of KBase model GCF_000192865.1, a genome-scale metabolic model of Marinomonas mediterranea MMB-1: 3 reactions and 5 genes.
The model file names no subsystems; reactions are grouped by the subsystem or pathway that their identifiers have in BiGG, VMH, KEGG or MetaCyc, so a group may be only a fragment of its pathway.

- NAD + (R)-3-Hydroxybutanoate ⇌ NADH + H+ + Acetoacetate in the cytosol. (R)-3-Hydroxybutanoate:NAD+ oxidoreductase (EC 1.1.1.30), encoded by MARME_RS19160 and MARME_RS17710.
- Succinyl-CoA + Acetoacetate ⇌ Succinate + Acetoacetyl-CoA in the cytosol. succinyl-CoA:acetoacetate CoA-transferase (EC 2.8.3.5), encoded by MARME_RS02190 or MARME_RS02195.
- HMG-CoA ⇌ Acetyl-CoA + Acetoacetate in the cytosol. (S)-3-hydroxy-3-methylglutaryl-CoA acetoacetate-lyase (acetyl-CoA-forming) (EC 4.1.3.4), encoded by MARME_RS11100.

Subsystem: Synthesis and degradation of ketone bodies